# Propanoate metabolism - Methylomonas sp. EFPC3
KEGG pathway meec00640
Organism: Methylomonas sp. EFPC3 (Prokaryotes > Bacteria > other Gammaproteobacteria > Methylomonas)
Derived from the reference map by orthology, which does not show that the pathway is active here.
Only part of this genome's gene assignments is listed here.
Class: Metabolism > Carbohydrate metabolism

Reactions:
  (Z)-But-2-ene-1,2,3-tricarboxylate <=> (2S,3R)-3-Hydroxybutane-1,2,3-tricarboxylate. (2S,3R)-3-Hydroxybutane-1,2,3-tricarboxylate <=> (Z)-But-2-ene-1,2,3-tricarboxylate + H2O (R04425, EC 4.2.1.99). Catalysed by aconitate hydratase 2 / 2-methylisocitrate dehydratase: acnB (PL263_03790).
  Propanoyl-CoA <=> Propionyladenylate. Propionyladenylate + CoA <=> AMP + Propanoyl-CoA (R00926, EC 6.2.1.1). Catalysed by acetyl-CoA synthetase: acs (PL263_04765).
  Propionyladenylate <=> Propanoate. ATP + Propanoate <=> Diphosphate + Propionyladenylate (R01354, EC 6.2.1.1). Catalysed by acetyl-CoA synthetase: acs.
  Propanoyl phosphate <=> Propanoyl-CoA. Propanoyl-CoA + Orthophosphate <=> Propanoyl phosphate + CoA (R00921, EC 2.3.1.8). Catalysed by phosphate acetyltransferase: pta (PL263_00440).
  Enzyme N6-(dihydrolipoyl)lysine => Enzyme N6-(lipoyl)lysine. Enzyme N6-(dihydrolipoyl)lysine + NAD+ <=> Enzyme N6-(lipoyl)lysine + NADH + H+ (R07618, EC 1.8.1.4). Catalysed by dihydrolipoyl dehydrogenase: lpdA (PL263_16305).
  Acetyl-CoA => Malonyl-CoA. ATP + Acetyl-CoA + HCO3- <=> ADP + Orthophosphate + Malonyl-CoA (R00742, EC 6.4.1.2). Catalysed by acetyl-CoA carboxylase, biotin carboxylase subunit: accC (PL263_08495); acetyl-CoA carboxylase biotin carboxyl carrier protein: accB (PL263_08500).
  Succinate <=> Succinyl-CoA. ATP + Succinate + CoA <=> ADP + Orthophosphate + Succinyl-CoA (R00405, EC 6.2.1.5). Catalysed by succinyl-CoA synthetase alpha subunit: sucD (PL263_11180); succinyl-CoA synthetase beta subunit: sucC (PL263_11175).
